One subsystem of Path2Models BMID000000142323, a genome-scale metabolic model of Alteromonas macleodii (strain Balearic Sea AD45): 20 reactions and 29 genes.
The model assigns no subsystems; reactions are grouped by the KEGG pathway of their KEGG reaction, so a group may be only a fragment of its pathway. Arrows are two-way because the pipeline did not curate directions.

1. isocitrate hydro-lyase (cis-aconitate-forming), EC 4.2.1.3
   H2O + cis-aconitate(3-) <=> isocitrate(3-)  (intracellular)
   Genes: AMBAS45_01630 or AMBAS45_03365 or AMBAS45_03395 or AMBAS45_15300
   KEGG R01900

2. isocitrate glyoxylate-lyase (succinate-forming), EC 4.1.3.1
   isocitrate(3-) <=> succinate(2-) + glyoxylate  (intracellular)
   Genes: AMBAS45_13575
   KEGG R00479

3. L-Serine:glyoxylate aminotransferase, EC 2.6.1.45
   L-serine + glyoxylate <=> glycine + 3-hydroxypyruvate  (intracellular)
   Genes: AMBAS45_10015 or AMBAS45_02500 or AMBAS45_12975
   KEGG R00588

4. 5,10-Methylenetetrahydrofolate:glycine hydroxymethyltransferase, EC 2.1.2.1
   (6R)-5,10-methylenetetrahydrofolate + H2O + glycine <=> L-serine + (6S)-5,6,7,8-tetrahydrofolate  (intracellular)
   Genes: AMBAS45_02500 or AMBAS45_12975 or AMBAS45_14370
   KEGG R00945

5. 10-Formyltetrahydrofolate amidohydrolase, EC 3.5.1.10
   H2O + 10-formyltetrahydrofolate(2-) <=> H(+) + formate + (6S)-5,6,7,8-tetrahydrofolate  (intracellular)
   Genes: AMBAS45_01750
   KEGG R00944

6. N-Formyl-L-aspartate amidohydrolase, EC 3.5.1.15, 3.5.1.8
   H2O + N-formyl-L-aspartate(2-) <=> formate + L-aspartate(1-)  (intracellular)
   Genes: AMBAS45_14605
   KEGG R00526

7. glycine synthase, EC 1.4.4.2, 1.8.1.4, 2.1.2.10
   glycine + (6S)-5,6,7,8-tetrahydrofolate + NAD(+) <=> NADH(2-) + CO(2) + NH4(+) + (6R)-5,10-methylenetetrahydrofolate  (intracellular)
   Genes: AMBAS45_14365 or AMBAS45_14370
   KEGG R01221

8. (S)-malate:NAD+ oxidoreductase, EC 1.1.1.299, 1.1.1.37, 1.1.1.38
   H(+) + NADH(2-) + oxaloacetate <=> NAD(+) + (S)-malate  (intracellular)
   Genes: AMBAS45_16780
   KEGG R00342

9. acetyl-CoA:glyoxylate C-acetyltransferase (thioester-hydrolysing, carboxymethyl-forming), EC 2.3.3.9, 4.1.3.2
   H2O + acetyl-CoA(4-) + glyoxylate <=> H(+) + CoA + (S)-malate  (intracellular)
   Genes: AMBAS45_13585
   KEGG R00472

10. L-Glutamate:ammonia ligase (ADP-forming), EC 6.3.1.2
   H(+) + L-glutamine zwitterion + ADP + phosphate <=> NH4(+) + ATP + L-glutamate  (intracellular)
   Genes: AMBAS45_15565 or AMBAS45_13560
   KEGG R00253

11. Glycine:2-oxoglutarate aminotransferase, EC 2.6.1.4, 2.6.1.44
   2-oxoglutarate + glycine <=> glyoxylate + L-glutamate  (intracellular)
   Genes: AMBAS45_10015
   KEGG R00372

12. 4-hydroxy-2-oxoglutarate glyoxylate-lyase (pyruvate-forming), EC 4.1.1.3, 4.1.2.14, 4.1.3.16
   pyruvate + glyoxylate <=> 4-hydroxy-2-oxoglutarate(2-)  (intracellular)
   Genes: AMBAS45_04425 or AMBAS45_11795
   KEGG R00470

13. hydroxypyruvate aldose-ketose-isomerase, EC 5.3.1.22
   3-hydroxypyruvate <=> 2-hydroxy-3-oxopropanoate  (intracellular)
   Genes: AMBAS45_01590
   KEGG R01394

14. citrate hydro-lyase (cis-aconitate-forming), EC 4.2.1.3, 4.2.1.4
   H2O + cis-aconitate(3-) <=> citrate  (intracellular)
   Genes: AMBAS45_01630 or AMBAS45_03365 or AMBAS45_03395 or AMBAS45_15300
   KEGG R01325

15. acetyl-CoA:oxaloacetate C-acetyltransferase (thioester-hydrolysing), EC 2.3.3.1, 2.3.3.3, 4.1.3.7
   H2O + acetyl-CoA(4-) + oxaloacetate <=> H(+) + CoA + citrate  (intracellular)
   Genes: AMBAS45_09635
   KEGG R00351

16. Acetyl-CoA:acetyl-CoA C-acetyltransferase, EC 2.3.1.16, 2.3.1.9
   CoA + acetoacetyl-CoA(4-) <=> 2 acetyl-CoA(4-)  (intracellular)
   Genes: AMBAS45_08230 or AMBAS45_08580
   KEGG R00238

17. ATP:(R)-glycerate 3-phosphotransferase, EC 2.7.1.31
   H(+) + 3-phospho-D-glycerate + ADP <=> D-glycerate + ATP  (intracellular)
   Genes: AMBAS45_10715
   KEGG R01514

18. 2-Phosphoglycolate phosphohydrolase, EC 3.1.3.18
   H2O + 2-phosphonatoglycolate(3-) <=> glycolate + phosphate  (intracellular)
   Genes: AMBAS45_08460 or AMBAS45_10735
   KEGG R01334

19. D-Ribulose 1,5-bisphosphate oxygenase, EC 4.1.1.-, 4.1.1.39
   2 H(+) + 3-phospho-D-glycerate + 2-phosphonatoglycolate(3-) <=> D-ribulose 1,5-bisphosphate(4-) + dioxygen  (intracellular)
   Genes: AMBAS45_14080
   KEGG R03140

20. hydrogen-peroxide:hydrogen-peroxide oxidoreductase, EC 1.11.1.21, 1.11.1.6
   2 H2O + dioxygen <=> 2 hydrogen peroxide  (intracellular)
   Genes: AMBAS45_02015 or AMBAS45_12035 or AMBAS45_16980
   KEGG R00009

Genes: AMBAS45_01630, AMBAS45_03365, AMBAS45_03395, AMBAS45_15300, AMBAS45_09635, AMBAS45_16780, AMBAS45_08230, AMBAS45_08580, AMBAS45_15565, AMBAS45_13560, AMBAS45_10715, AMBAS45_10015, AMBAS45_02500, AMBAS45_12975, AMBAS45_14370, AMBAS45_14605, AMBAS45_13585, AMBAS45_01590, AMBAS45_04425, AMBAS45_11795, AMBAS45_13575, AMBAS45_01750, AMBAS45_08460, AMBAS45_10735, AMBAS45_14365, AMBAS45_02015, AMBAS45_12035, AMBAS45_16980, AMBAS45_14080

Subsystem: Glyoxylate and dicarboxylate metabolism